1965571.0 (lanl/friendlyNets): Valine, leucine and isoleucine biosynthesis
Organism: Erysipelatoclostridium sp. An173
11 reactions and 8 genes.
The model file names no subsystems; reactions are grouped by the subsystem or pathway that their identifiers have in BiGG, VMH, KEGG or MetaCyc, so a group may be only a fragment of its pathway.

- H2O + Acetyl-CoA + 3-Methyl-2-oxobutanoate -> 2-Isopropylmalate + CoA + H+ in the cytosol. acetyl-CoA:3-methyl-2-oxobutanoate C-acetyltransferase (thioester-hydrolysing, carboxymethyl-forming) (EC 2.3.3.13, 4.1.3.12), encoded by WP_087302522.1.
- 2-Isopropylmalate <-> H2O + 2-Isopropylmaleate in the cytosol. 2-Isopropylmalate hydro-lyase (EC 4.2.1.33), encoded by WP_087302531.1 or (WP_087302531.1 and WP_087374293.1) or WP_087374293.1.
- 3-Isopropylmalate <-> 2-Isopropylmaleate + H2O in the cytosol. 3-Isopropylmalate hydro-lyase (EC 4.2.1.33), encoded by WP_087302531.1 or (WP_087302531.1 and WP_087374293.1) or WP_087374293.1.
- 2,3-Dihydroxy-3-methylvalerate + NADP <-> (R)-3-Hydroxy-3-methyl-2-oxopentanoate + NADPH + H+ in the cytosol. (R)-2,3-Dihydroxy-3-methylpentanoate:NADP+ oxidoreductase (isomerizing) (EC 1.1.1.86), encoded by WP_087374296.1.
- NAD + 3-Isopropylmalate <-> 2-isopropyl-3-oxosuccinate + NADH + H+ in the cytosol. 3-Isopropylmalate:NAD+ oxidoreductase (EC 1.1.1.85), encoded by WP_087374291.1.
- H+ + 2-isopropyl-3-oxosuccinate -> CO2 + 4MOP in the cytosol. 2-Oxo-4-methyl-3-carboxypentanoate decarboxylation, no gene assigned.
- 2,3-Dihydroxy-3-methylvalerate -> H2O + 3MOP in the cytosol. (R)-2,3-Dihydroxy-3-methylpentanoate hydro-lyase (EC 4.2.1.9), encoded by WP_087374290.1.
- NADH + CO2 + 2-Oxobutyrate <-> D-erythro-3-Methylmalate + NAD in the cytosol. (2R,3S)-3-methylmalate:NAD+ oxidoreductase (EC 1.1.1.85), encoded by WP_087374291.1.
- NADP + 2,3-Dihydroxy-isovalerate <-> 2-Oxo-3-hydroxyisovalerate + NADPH + H+ in the cytosol. (R)-2,3-Dihydroxy-3-methylbutanoate:NADP+ oxidoreductase (isomerizing) (EC 1.1.1.86), encoded by WP_087374296.1.
- Pyruvate + H+ + 2-Oxobutyrate -> 2-Aceto-2-hydroxybutanoate + CO2 in the cytosol. pyruvate:2-oxobutanoate acetaldehydetransferase (decarboxylating) (EC 2.2.1.6), encoded by WP_087374288.1 or WP_087374298.1.
- 2-Aceto-2-hydroxybutanoate -> (R)-3-Hydroxy-3-methyl-2-oxopentanoate in the cytosol. (S)-2-Aceto-2-hydroxybutanoate:NADP+ oxidoreductase (isomerizing) (EC 1.1.1.86, 5.4.99.3), no gene assigned.

Genes: WP_087302522.1, WP_087374296.1, WP_087302531.1, WP_087374293.1, WP_087374291.1, WP_087374290.1, WP_087374288.1, WP_087374298.1